AGORA2 Escherichia coli O104 H4 str Ec12 0465: Cholesterol metabolism
Organism: Escherichia coli O104 H4 str Ec12 0465
4 reactions and 4 genes.

- Dimethylallyl diphosphate + Isopentenyl diphosphate -> Geranyl diphosphate + Diphosphate in the cytosol. Dimethylallyltranstransferase (EC 2.5.1.1), encoded by unknown gene and AK820_RS20640 and unknown gene and (AK820_RS03840 or WP_000347235.1). Rhea 22411; KEGG R01658; MetaNetX MNXR97512.
- Geranyl diphosphate + Isopentenyl diphosphate -> Farnesyl diphosphate + Diphosphate in the cytosol. Geranyltranstransferase (EC 2.5.1.10), encoded by (AK820_RS20640 and unknown genes and (WP_000347235.1 or AK820_RS03840)) or (WP_000347235.1 or AK820_RS03840). Rhea 19364; KEGG R02003; MetaNetX MNXR99634.
- Farnesyl diphosphate + Isopentenyl diphosphate -> 2-trans,6-trans,10-trans-geranylgeranyl diphosphate(3-) + Diphosphate in the cytosol. Farnesyltranstransferase (EC 2.5.1.29), encoded by AK820_RS20640. MetaNetX MNXR55435.
- Farnesyl diphosphate + Isopentenyl diphosphate -> Diphosphate + trans,trans,cis-Geranylgeranyl diphosphate in the cytosol. Farnesyltranstransferase (Trans, Trans, Cis-Geranylgeranyl Diphosphate-Generating) (EC 2.5.1.-), encoded by AK820_RS02565. MetaNetX MNXR99666.